# Sphingolipid metabolism - Bacillus subtilis subsp. subtilis BAB-1
KEGG pathway bsy00600
Organism: Bacillus subtilis subsp. subtilis BAB-1 (Prokaryotes > Bacteria > Bacilli > Bacillus)
Genes are placed on KEGG's reference pathway by orthology. The organism may not use every step.
Class: Metabolism > Lipid metabolism

Reactions
  Digalactosylceramide => Galactosylceramide. Digalactosylceramide + H2O <=> Galactosylceramide + D-Galactose (R04019, EC 3.2.1.22). Catalysed by alpha-galactosidase: I653_14505.
  Lactosylceramide => Glucosylceramide. Lactosylceramide + H2O <=> Glucosylceramide + D-Galactose (R03355, EC 3.2.1.23). Catalysed by beta-galactosidase: I653_03575.
  alpha-D-Galactosyl-(1->4)-beta-D-galactosyl-(1->4)-beta-D-glucosyl-(1<->1)-ceramide => Lactosylceramide. alpha-D-Galactosyl-(1->4)-beta-D-galactosyl-(1->4)-beta-D-glucosyl-(1<->1)-ceramide + H2O <=> D-Galactose + Lactosylceramide (R03618, EC 3.2.1.22). Catalysed by alpha-galactosidase: I653_14505.
